One subsystem of AGORA2 Enterococcus faecium E1392, a genome-scale metabolic model of Enterococcus faecium E1392, version 2.01: 10 reactions and 10 genes.

- H2O + Lactose 6-phosphate <=> 6-Phospho-D-galactose + D-glucose in the cytosol. 6-phospho-beta-galactosidase (EC 3.2.1.85), no gene assigned.
- H2O + Lactose 6-phosphate <=> 6-Phospho-D-galactose + beta D-glucose in the cytosol. 6-phospho-beta-galactosidase (EC 3.2.1.85), encoded by OI1_RS15305.
- 6-Phospho-D-galactose <=> D-Tagatose 6-phosphate in the cytosol. galactose-6-phosphate isomerase (EC 5.3.1.26), no gene assigned.
- H2O + Lactose => D-Galactose + D-glucose in the cytosol. b-galactosidase (EC 3.2.1.23), encoded by OI1_RS09840 or OI1_RS09835.
- ATP + D-Galactose => ADP + D-galactopyranose 1-phosphate + H+ in the cytosol. Galactokinase (EC 2.7.1.6), encoded by OI1_RS15870.
- D-galactopyranose 1-phosphate + H+ + UTP <=> Diphosphate + UDP-D-galactose(2-) in the cytosol. Galactose-1-Phosphate Uridylyltransferase (EC 2.7.7.10, 2.7.7.64), encoded by OI1_RS10310.
- UDPglucose <=> UDP-D-galactose(2-) in the cytosol. UDPglucose 4-Epimerase (EC 5.1.3.2), encoded by OI1_RS10315 or OI1_RS21030.
- D-galactopyranose 1-phosphate + UDPglucose <=> D-Glucose 1-phosphate + UDP-D-galactose(2-) in the cytosol. UDPglucose-Hexose-1-Phosphate Uridylyltransferase (EC 2.7.7.12), no gene assigned.
- D-Glucose 1-phosphate + H+ + UTP <=> Diphosphate + UDPglucose in the cytosol. UTP-Glucose-1-Phosphate Uridylyltransferase (EC 2.7.7.9), encoded by OI1_RS11625 or OI1_RS19155.
- D-Tagatose 1,6-biphosphate <=> Dihydroxyacetone phosphate + Glyceraldehyde 3-phosphate in the cytosol. Tagatose-bisphosphate aldolase (EC 4.1.2.40), encoded by OI1_RS21550.

Genes: OI1_RS15305, OI1_RS15870, OI1_RS10310, OI1_RS11625, OI1_RS19155, OI1_RS09840, OI1_RS09835, OI1_RS21550, OI1_RS10315, OI1_RS21030

Subsystem: Galactose metabolism